Pasteurella_0 (cgj-tang/MAMBO_MCMC_run): Nicotinate and nicotinamide metabolism
Organism: an organism or community that the file does not name
9 reactions and 8 genes.
The model file names no subsystems; reactions are grouped by the subsystem or pathway that their identifiers have in BiGG, VMH, KEGG or MetaCyc, so a group may be only a fragment of its pathway.

- H2O + Nicotinate ribonucleotide ⇌ Phosphate + H+ + Nicotinate D-ribonucleoside in the cytosol_0. Nicotinate D-ribonucleotide phosphohydrolase (EC 3.1.3.5), encoded by kb|g.2884.peg.762.
- Phosphate + Nicotinate D-ribonucleoside ⇌ Niacin + Ribose 1-phosphate in the cytosol_0. Nicotinate D-ribonucleoside:orthophosphate ribosyltransferase (EC 2.4.2.1), encoded by kb|g.2884.peg.1292.
- Phosphate + N-Ribosylnicotinamide ⇌ Nicotinamide + Ribose 1-phosphate in the cytosol_0. N-Ribosylnicotinamide:orthophosphate ribosyltransferase (EC 2.4.2.1), encoded by kb|g.2884.peg.1292.
- PPi + Nicotinamide ribonucleotide ⇌ H+ + PRPP + Nicotinamide in the cytosol_0. Nicotinamide-nucleotide:pyrophosphate (EC 2.4.2.12), encoded by kb|g.2884.peg.1851.
- NAD + NADPH ⇌ NADH + NADP in the cytosol_0. NADPH:NAD+ oxidoreductase (B-specific) (EC 1.6.1.1, 1.6.1.2, 1.6.1.3), encoded by (kb|g.2884.peg.1799) or (kb|g.2884.peg.1670).
- ATP + NAD ⇌ NADP + ADP in the cytosol_0. ATP:NAD+ 2'-phosphotransferase (EC 2.7.1.23), encoded by kb|g.2884.peg.926.
- H2O + Nicotinamide ribonucleotide → Phosphate + H+ + N-Ribosylnicotinamide in the cytosol_0. Nicotinamide ribonucleotide phosphohydrolase (EC 3.1.3.5), encoded by (kb|g.2884.peg.606) or (kb|g.2884.peg.762).
- ATP + N-Ribosylnicotinamide ⇌ ADP + Nicotinamide ribonucleotide in the cytosol_0. ATP:N-ribosylnicotinamide 5'-phosphotransferase (EC 2.7.1.22), encoded by kb|g.2884.peg.805.
- ATP + Nicotinamide ribonucleotide ⇌ NAD + PPi in the cytosol_0. ATP:nicotinamide-nucleotide adenylyltransferase (EC 2.7.7.1, 2.7.7.18), encoded by kb|g.2884.peg.805.